A KEGG organism pathway
Organism: Parasynechococcus marenigrum (Prokaryotes > Bacteria > Cyanobacteriota > Parasynechococcus) (part 1 of 3)
The steps and any description are KEGG's general ones. This genome's genes are matched to them by orthology.

Reaction sequence 1 (genes listed for only part of it)
(1) Geranylgeranyl diphosphate <=> Prephytoene diphosphate. 2 Geranylgeranyl diphosphate <=> Diphosphate + Prephytoene diphosphate (R02065, EC 2.5.1.32). Catalysed by 15-cis-phytoene synthase: crtB (SYNW2256).
(2) Prephytoene diphosphate <=> 15-cis-Phytoene. Prephytoene diphosphate <=> Diphosphate + 15-cis-Phytoene (R04218, EC 2.5.1.32). Catalysed by 15-cis-phytoene synthase: crtB.
(3) 15-cis-Phytoene <=> 15,9'-dicis-Phytofluene. 15-cis-Phytoene + Plastoquinone <=> 15,9'-dicis-Phytofluene + Plastoquinol (R09653, EC 1.3.5.5). Catalysed by 15-cis-phytoene desaturase: crtD (SYNW2257).
(4) 15,9'-dicis-Phytofluene <=> 9,15,9'-tricis-zeta-Carotene. 15,9'-dicis-Phytofluene + Plastoquinone <=> 9,15,9'-tricis-zeta-Carotene + Plastoquinol (R09654, EC 1.3.5.5). Catalysed by 15-cis-phytoene desaturase: crtD.
(5) 9,15,9'-tricis-zeta-Carotene <=> 9,9'-dicis-zeta-Carotene (R09655, EC 5.2.1.12). Catalysed by zeta-carotene isomerase: SYNW2261.
(6) 9,9'-dicis-zeta-Carotene <=> 7,9,9'-tricis-Neurosporene. 9,9'-dicis-zeta-Carotene + Quinone <=> 7,9,9'-tricis-Neurosporene + Hydroquinone (R09656, EC 1.3.5.6). Catalysed by zeta-carotene desaturase: crtQ (SYNW2213).
(7) 7,9,9'-tricis-Neurosporene <=> 7,9,7',9'-tetracis-Lycopene. 7,9,9'-tricis-Neurosporene + Quinone <=> 7,9,7',9'-tetracis-Lycopene + Hydroquinone (R09658, EC 1.3.5.6). Catalysed by zeta-carotene desaturase: crtQ.
(8) 7,9,7',9'-tetracis-Lycopene <=> Lycopene (R07512, EC 5.2.1.13). Catalysed by prolycopene isomerase: crtH (SYNW0901).
(9) From the product of step 2: 15-cis-Phytoene <=> all-trans-Phytofluene. Reaction R09692. No gene is listed for this step.
(10) all-trans-Phytofluene <=> all-trans-zeta-Carotene. all-trans-Phytofluene + Acceptor <=> all-trans-zeta-Carotene + Reduced acceptor (R04787, EC 1.3.5.5). Catalysed by 15-cis-phytoene desaturase: crtD.
(11) all-trans-zeta-Carotene <=> all-trans-Neurosporene. all-trans-zeta-Carotene + Reduced acceptor + Oxygen <=> all-trans-Neurosporene + 2 H2O + Acceptor (R04798, EC 1.3.5.6). Catalysed by zeta-carotene desaturase: crtQ.
(12) all-trans-Neurosporene <=> Lycopene. all-trans-Neurosporene + Reduced acceptor + Oxygen <=> Lycopene + Acceptor + 2 H2O (R04800, EC 1.3.5.6). Catalysed by zeta-carotene desaturase: crtQ.

Reaction sequence 2
(1) Pyruvate <=> (S)-2-Acetolactate. (S)-2-Acetolactate + CO2 <=> 2 Pyruvate (R00226, EC 2.2.1.6). Catalysed by acetolactate synthase I/II/III large subunit: ilvB (SYNW1746); acetolactate synthase I/III small subunit: ilvN (SYNW0680).
(2) (S)-2-Acetolactate <=> 3-Hydroxy-3-methyl-2-oxobutanoic acid (R05071, EC 1.1.1.86). Catalysed by ketol-acid reductoisomerase: ilvC (SYNW1650).
(3) 3-Hydroxy-3-methyl-2-oxobutanoic acid <=> (R)-2,3-Dihydroxy-3-methylbutanoate. (R)-2,3-Dihydroxy-3-methylbutanoate + NADP+ <=> 3-Hydroxy-3-methyl-2-oxobutanoic acid + NADPH + H+ (R04440, EC 1.1.1.86). Catalysed by ketol-acid reductoisomerase: ilvC.
  Alternative to steps 2-3: (S)-2-Acetolactate => (R)-2,3-Dihydroxy-3-methylbutanoate. (R)-2,3-Dihydroxy-3-methylbutanoate + NADP+ <=> (S)-2-Acetolactate + NADPH + H+ (R04439, EC 1.1.1.86). Catalysed by ketol-acid reductoisomerase: ilvC.
(4) (R)-2,3-Dihydroxy-3-methylbutanoate <=> 3-Methyl-2-oxobutanoic acid. (R)-2,3-Dihydroxy-3-methylbutanoate <=> 3-Methyl-2-oxobutanoic acid + H2O (R04441, EC 4.2.1.9). Catalysed by dihydroxy-acid dehydratase: ilvD (SYNW1123).
(5) 3-Methyl-2-oxobutanoic acid <=> L-Valine. L-Valine + 2-Oxoglutarate <=> 3-Methyl-2-oxobutanoic acid + L-Glutamate (R01214, EC 2.6.1.42). Catalysed by branched-chain amino acid aminotransferase: ilvE (SYNW1239).
(6) New starting compound: 2-Oxobutanoate <=> (S)-2-Aceto-2-hydroxybutanoate. Pyruvate + 2-Oxobutanoate <=> (S)-2-Aceto-2-hydroxybutanoate + CO2 (R08648, EC 2.2.1.6). Catalysed by acetolactate synthase I/II/III large subunit: ilvB; acetolactate synthase I/III small subunit: ilvN.
(7) (S)-2-Aceto-2-hydroxybutanoate <=> (R)-3-Hydroxy-3-methyl-2-oxopentanoate (R05069, EC 1.1.1.86). Catalysed by ketol-acid reductoisomerase: ilvC.
(8) (R)-3-Hydroxy-3-methyl-2-oxopentanoate <=> (R)-2,3-Dihydroxy-3-methylpentanoate. (R)-2,3-Dihydroxy-3-methylpentanoate + NADP+ <=> (R)-3-Hydroxy-3-methyl-2-oxopentanoate + NADPH + H+ (R05068, EC 1.1.1.86). Catalysed by ketol-acid reductoisomerase: ilvC.
(9) (R)-2,3-Dihydroxy-3-methylpentanoate <=> (S)-3-Methyl-2-oxopentanoic acid. (R)-2,3-Dihydroxy-3-methylpentanoate <=> (S)-3-Methyl-2-oxopentanoic acid + H2O (R05070, EC 4.2.1.9). Catalysed by dihydroxy-acid dehydratase: ilvD.
(10) (S)-3-Methyl-2-oxopentanoic acid <=> L-Isoleucine. L-Isoleucine + 2-Oxoglutarate <=> (S)-3-Methyl-2-oxopentanoic acid + L-Glutamate (R02199, EC 2.6.1.42). Catalysed by branched-chain amino acid aminotransferase: ilvE.

Reaction sequence 3
(1) L-Glutamate <=> L-Glutamyl-tRNA(Glu). tRNA(Glu) + L-Glutamate + ATP <=> L-Glutamyl-tRNA(Glu) + Diphosphate + AMP (R05578, EC 6.1.1.17). Catalysed by glutamyl-tRNA synthetase: SYNW0588, gltX (SYNW1826).
(2) L-Glutamyl-tRNA(Glu) <=> (S)-4-Amino-5-oxopentanoate. L-Glutamyl-tRNA(Glu) + NADPH + H+ <=> (S)-4-Amino-5-oxopentanoate + tRNA(Glu) + NADP+ (R04109, EC 1.2.1.70). Catalysed by glutamyl-tRNA reductase: hemA (SYNW1117).
(3) (S)-4-Amino-5-oxopentanoate <=> 5-Aminolevulinate. 5-Aminolevulinate <=> (S)-4-Amino-5-oxopentanoate (R02272, EC 5.4.3.8). Catalysed by glutamate-1-semialdehyde 2,1-aminomutase: hemL (SYNW1809).
(4) 5-Aminolevulinate <=> Porphobilinogen. 2 5-Aminolevulinate <=> Porphobilinogen + 2 H2O (R00036, EC 4.2.1.24). Catalysed by porphobilinogen synthase: hemB (SYNW1933).
(5) Porphobilinogen <=> Hydroxymethylbilane. 4 Porphobilinogen + H2O <=> Hydroxymethylbilane + 4 Ammonia (R00084, EC 2.5.1.61). Catalysed by hydroxymethylbilane synthase: hemC (SYNW1785).
(6) Hydroxymethylbilane <=> Uroporphyrinogen III. Hydroxymethylbilane <=> Uroporphyrinogen III + H2O (R03165, EC 4.2.1.75). Catalysed by uroporphyrinogen-III synthase: hemD (SYNW2210).
(7) Uroporphyrinogen III <=> Coproporphyrinogen III. Uroporphyrinogen III <=> Coproporphyrinogen III + 4 CO2 (R03197, EC 4.1.1.37). Catalysed by uroporphyrinogen decarboxylase: hemE (SYNW1495).
(8) Coproporphyrinogen III <=> Protoporphyrinogen IX. Coproporphyrinogen III + Oxygen <=> Protoporphyrinogen IX + 2 CO2 + 2 H2O (R03220, EC 1.3.3.3). Catalysed by coproporphyrinogen III oxidase: hemF (SYNW2040).
(9) Protoporphyrinogen IX => Protoporphyrin. Protoporphyrinogen IX + 3 Acceptor <=> Protoporphyrin + 3 Reduced acceptor (R12605, EC 1.3.99.-). Catalysed by protoporphyrinogen IX oxidase: SYNW1243.
(10) Protoporphyrin <=> Heme. Protoporphyrin + Fe2+ <=> Heme + 2 H+ (R00310, EC 4.98.1.1). Catalysed by protoporphyrin/coproporphyrin ferrochelatase: hemH (SYNW1747).

Reaction sequence 4
(1) L-Aspartate <=> 4-Phospho-L-aspartate. ATP + L-Aspartate <=> ADP + 4-Phospho-L-aspartate (R00480, EC 2.7.2.4). Catalysed by aspartate kinase: lysC (SYNW0070).
(2) 4-Phospho-L-aspartate <=> L-Aspartate 4-semialdehyde. L-Aspartate 4-semialdehyde + Orthophosphate + NADP+ <=> 4-Phospho-L-aspartate + NADPH + H+ (R02291, EC 1.2.1.11). Catalysed by aspartate-semialdehyde dehydrogenase: asd (SYNW0066).
(3) L-Aspartate 4-semialdehyde <=> (2S,4S)-4-Hydroxy-2,3,4,5-tetrahydrodipicolinate. L-Aspartate 4-semialdehyde + Pyruvate <=> (2S,4S)-4-Hydroxy-2,3,4,5-tetrahydrodipicolinate + H2O (R10147, EC 4.3.3.7). Catalysed by 4-hydroxy-tetrahydrodipicolinate synthase: dapA (SYNW0067).
(4) (2S,4S)-4-Hydroxy-2,3,4,5-tetrahydrodipicolinate <=> 2,3,4,5-Tetrahydrodipicolinate. 2,3,4,5-Tetrahydrodipicolinate + NAD+ + H2O <=> (2S,4S)-4-Hydroxy-2,3,4,5-tetrahydrodipicolinate + NADH + H+ (R04198, EC 1.17.1.8). Catalysed by 4-hydroxy-tetrahydrodipicolinate reductase: dapB (SYNW0819). Alternatively: 2,3,4,5-Tetrahydrodipicolinate + NADP+ + H2O <=> (2S,4S)-4-Hydroxy-2,3,4,5-tetrahydrodipicolinate + NADPH + H+ (R04199, EC 1.17.1.8). Catalysed by 4-hydroxy-tetrahydrodipicolinate reductase: dapB.
(5) 2,3,4,5-Tetrahydrodipicolinate <=> LL-2,6-Diaminoheptanedioate. LL-2,6-Diaminoheptanedioate + 2-Oxoglutarate <=> 2,3,4,5-Tetrahydrodipicolinate + L-Glutamate + H2O (R07613, EC 2.6.1.83). Catalysed by LL-diaminopimelate aminotransferase: SYNW2147.
(6) LL-2,6-Diaminoheptanedioate <=> meso-2,6-Diaminoheptanedioate (R02735, EC 5.1.1.7). Catalysed by diaminopimelate epimerase: dapF (SYNW1254).
(7) meso-2,6-Diaminoheptanedioate <=> L-Lysine. meso-2,6-Diaminoheptanedioate <=> L-Lysine + CO2 (R00451, EC 4.1.1.20). Catalysed by diaminopimelate decarboxylase: lysA (SYNW0936).

Reaction sequence 5
(1) L-Aspartate <=> 4-Phospho-L-aspartate. Reaction R00480 (lysC), as in step 1 of reaction sequence 4.
(2) 4-Phospho-L-aspartate <=> L-Aspartate 4-semialdehyde. Reaction R02291 (asd), as in step 2 of reaction sequence 4.
(3) L-Aspartate 4-semialdehyde <=> L-Homoserine. L-Homoserine + NAD+ <=> L-Aspartate 4-semialdehyde + NADH + H+ (R01773, EC 1.1.1.3). Catalysed by homoserine dehydrogenase: thrA (SYNW0711). Alternatively: L-Homoserine + NADP+ <=> L-Aspartate 4-semialdehyde + NADPH + H+ (R01775, EC 1.1.1.3). Catalysed by homoserine dehydrogenase: thrA.
(4) L-Homoserine <=> O-Phospho-L-homoserine. ATP + L-Homoserine <=> ADP + O-Phospho-L-homoserine (R01771, EC 2.7.1.39). Catalysed by homoserine kinase: thrB (SYNW1481).
(5) O-Phospho-L-homoserine <=> L-Threonine. O-Phospho-L-homoserine + H2O <=> L-Threonine + Orthophosphate (R01466, EC 4.2.3.1). Catalysed by threonine synthase: thrC (SYNW2526).

Reaction sequence 6
(1) 3-Methyl-2-oxobutanoic acid + Acetyl-CoA <=> alpha-Isopropylmalate. alpha-Isopropylmalate + CoA <=> Acetyl-CoA + 3-Methyl-2-oxobutanoic acid + H2O (R01213, EC 2.3.3.13). Catalysed by 2-isopropylmalate synthase: leuA (SYNW0730).
(2) alpha-Isopropylmalate <=> (2R,3S)-3-Isopropylmalate. alpha-Isopropylmalate <=> 2-Isopropylmaleate + H2O (R03968, EC 4.2.1.33). Catalysed by 3-isopropylmalate/(R)-2-methylmalate dehydratase large subunit: leuC (SYNW0262); 3-isopropylmalate/(R)-2-methylmalate dehydratase small subunit: leuD (SYNW0263). Then: (2R,3S)-3-Isopropylmalate <=> 2-Isopropylmaleate + H2O (R04001, EC 4.2.1.33). Catalysed by 3-isopropylmalate/(R)-2-methylmalate dehydratase large subunit: leuC; 3-isopropylmalate/(R)-2-methylmalate dehydratase small subunit: leuD.
(3) (2R,3S)-3-Isopropylmalate => 4-Methyl-2-oxopentanoate. (2R,3S)-3-Isopropylmalate + NAD+ <=> (2S)-2-Isopropyl-3-oxosuccinate + NADH + H+ (R04426, EC 1.1.1.85). Catalysed by 3-isopropylmalate dehydrogenase: leuB (SYNW0784). Then: 4-Methyl-2-oxopentanoate + CO2 <=> (2S)-2-Isopropyl-3-oxosuccinate (R01652). Non-enzymatic.

Reaction sequence 7
(1) D-Glucose 1-phosphate <=> dTDP-glucose. dTTP + D-Glucose 1-phosphate <=> Diphosphate + dTDP-glucose (R02328, EC 2.7.7.24). Catalysed by glucose-1-phosphate thymidylyltransferase: rmlA._rfbA (SYNW0649).
(2) dTDP-glucose <=> dTDP-4-oxo-6-deoxy-D-glucose. dTDP-glucose <=> dTDP-4-oxo-6-deoxy-D-glucose + H2O (R06513, EC 4.2.1.46). Catalysed by dTDP-glucose 4,6-dehydratase: rfbB (SYNW0646).
(3) dTDP-4-oxo-6-deoxy-D-glucose <=> dTDP-4-dehydro-beta-L-rhamnose (R06514, EC 5.1.3.13). Catalysed by dTDP-4-dehydrorhamnose 3,5-epimerase: rfbC (SYNW0648).
(4) dTDP-4-dehydro-beta-L-rhamnose <=> dTDP-L-rhamnose. dTDP-L-rhamnose + NADP+ <=> dTDP-4-dehydro-beta-L-rhamnose + NADPH + H+ (R02777, EC 1.1.1.133). Catalysed by dTDP-4-dehydrorhamnose reductase: rfbD (SYNW0647).

Reaction sequence 8
(1) Lycopene <=> gamma-Carotene (R05341, EC 5.5.1.19). Catalysed by lycopene beta-cyclase: crtL (SYNW0728).
(2) gamma-Carotene <=> beta-Carotene (R03824, EC 5.5.1.19). Catalysed by lycopene beta-cyclase: crtL.
(3) beta-Carotene <=> beta-Cryptoxanthin. beta-Carotene + 2 Reduced ferredoxin + H+ + Oxygen <=> beta-Cryptoxanthin + 2 Oxidized ferredoxin + H2O (R07558, EC 1.14.13.-). Catalysed by beta-carotene hydroxylase: crtR (SYNW0291).
(4) beta-Cryptoxanthin <=> Zeaxanthin. beta-Cryptoxanthin + 2 Reduced ferredoxin + H+ + Oxygen <=> Zeaxanthin + 2 Oxidized ferredoxin + H2O (R07559, EC 1.14.13.-). Catalysed by beta-carotene hydroxylase: crtR.

Reaction sequence 9
(1) L-Serine <=> O-Acetyl-L-serine. L-Serine + Acetyl-CoA <=> O-Acetyl-L-serine + CoA (R00586, EC 2.3.1.30). Catalysed by serine O-acetyltransferase: cysE (SYNW0090).
(2) O-Acetyl-L-serine + Hydrogen sulfide <=> L-Cysteine. O-Acetyl-L-serine + Hydrogen sulfide <=> L-Cysteine + Acetate (R00897, EC 2.5.1.47). Catalysed by cysteine synthase: cysK1 (SYNW0673), cysK2 (SYNW2222).

Reaction sequence 10 (genes listed for only part of it)
(1) 5-Phospho-alpha-D-ribose 1-diphosphate <=> 1-(5-Phospho-D-ribosyl)-ATP. 1-(5-Phospho-D-ribosyl)-ATP + Diphosphate <=> ATP + 5-Phospho-alpha-D-ribose 1-diphosphate (R01071, EC 2.4.2.17). Catalysed by ATP phosphoribosyltransferase: SYNW1542; ATP phosphoribosyltransferase regulatory subunit: SYNW1276.
(2) 1-(5-Phospho-D-ribosyl)-ATP <=> Phosphoribosyl-AMP. 1-(5-Phospho-D-ribosyl)-ATP + H2O <=> Phosphoribosyl-AMP + Diphosphate (R04035, EC 3.6.1.31). Catalysed by phosphoribosyl-AMP cyclohydrolase / phosphoribosyl-ATP pyrophosphohydrolase: hisIE (SYNW1505).
(3) Phosphoribosyl-AMP <=> 5-(5-Phospho-D-ribosylaminoformimino)-1-(5-phosphoribosyl)-imidazole-4-carboxamide. Phosphoribosyl-AMP + H2O <=> 5-(5-Phospho-D-ribosylaminoformimino)-1-(5-phosphoribosyl)-imidazole-4-carboxamide (R04037, EC 3.5.4.19). Catalysed by phosphoribosyl-AMP cyclohydrolase / phosphoribosyl-ATP pyrophosphohydrolase: hisIE.
(4) 5-(5-Phospho-D-ribosylaminoformimino)-1-(5-phosphoribosyl)-imidazole-4-carboxamide <=> N-(5'-Phospho-D-1'-ribulosylformimino)-5-amino-1-(5''-phospho-D-ribosyl)-4-imidazolecarboxamide (R04640, EC 5.3.1.16). Catalysed by phosphoribosylformimino-5-aminoimidazole carboxamide ribotide isomerase: hisA (SYNW0773).
(5) N-(5'-Phospho-D-1'-ribulosylformimino)-5-amino-1-(5''-phospho-D-ribosyl)-4-imidazolecarboxamide <=> D-erythro-1-(Imidazol-4-yl)glycerol 3-phosphate. N-(5'-Phospho-D-1'-ribulosylformimino)-5-amino-1-(5''-phospho-D-ribosyl)-4-imidazolecarboxamide + L-Glutamine <=> D-erythro-1-(Imidazol-4-yl)glycerol 3-phosphate + 1-(5'-Phosphoribosyl)-5-amino-4-imidazolecarboxamide + L-Glutamate (R04558, EC 4.3.2.10). Catalysed by imidazole glycerol-phosphate synthase subunit HisF: SYNW0436, hisF (SYNW1675); imidazole glycerol-phosphate synthase subunit HisH: hisH (SYNW0435), hisH (SYNW0723).
(6) D-erythro-1-(Imidazol-4-yl)glycerol 3-phosphate <=> 3-(Imidazol-4-yl)-2-oxopropyl phosphate. D-erythro-1-(Imidazol-4-yl)glycerol 3-phosphate <=> 3-(Imidazol-4-yl)-2-oxopropyl phosphate + H2O (R03457, EC 4.2.1.19). Catalysed by imidazoleglycerol-phosphate dehydratase: hisB (SYNW0226).
(7) 3-(Imidazol-4-yl)-2-oxopropyl phosphate <=> L-Histidinol phosphate. L-Histidinol phosphate + 2-Oxoglutarate <=> 3-(Imidazol-4-yl)-2-oxopropyl phosphate + L-Glutamate (R03243, EC 2.6.1.9). Catalysed by histidinol-phosphate aminotransferase: hisC (SYNW2318).
(8) L-Histidinol phosphate <=> L-Histidinol. Reaction R03013. No gene is listed for this step.
(9) L-Histidinol <=> L-Histidinal. L-Histidinol + NAD+ <=> L-Histidinal + NADH + H+ (R03012, EC 1.1.1.23). Catalysed by histidinol dehydrogenase: hisD (SYNW0610).
(10) L-Histidinal <=> L-Histidine. L-Histidinal + H2O + NAD+ <=> L-Histidine + NADH + H+ (R01163, EC 1.1.1.23). Catalysed by histidinol dehydrogenase: hisD.

Reaction sequence 11 (genes listed for only part of it)
(1) Chorismate <=> Isochorismate (R01717, EC 5.4.4.2). Catalysed by menaquinone-specific isochorismate synthase: menF (SYNW2308).
(2) Isochorismate <=> 2-Succinyl-5-enolpyruvyl-6-hydroxy-3-cyclohexene-1-carboxylate. Isochorismate + 2-Oxoglutarate <=> 2-Succinyl-5-enolpyruvyl-6-hydroxy-3-cyclohexene-1-carboxylate + CO2 (R08165, EC 2.2.1.9). Catalysed by 2-succinyl-5-enolpyruvyl-6-hydroxy-3-cyclohexene-1-carboxylate synthase: menD (SYNW0997).
(3) 2-Succinyl-5-enolpyruvyl-6-hydroxy-3-cyclohexene-1-carboxylate <=> (1R,6R)-6-Hydroxy-2-succinylcyclohexa-2,4-diene-1-carboxylate. Reaction R08166. No gene is listed for this step.
(4) (1R,6R)-6-Hydroxy-2-succinylcyclohexa-2,4-diene-1-carboxylate <=> 2-Succinylbenzoate. 2-Succinylbenzoate + H2O <=> (1R,6R)-6-Hydroxy-2-succinylcyclohexa-2,4-diene-1-carboxylate (R04031, EC 4.2.1.113). Catalysed by o-succinylbenzoate synthase: menC (SYNW2306).
(5) 2-Succinylbenzoate <=> 2-Succinylbenzoyl-CoA. ATP + 2-Succinylbenzoate + CoA <=> AMP + Diphosphate + 2-Succinylbenzoyl-CoA (R04030, EC 6.2.1.26). Catalysed by o-succinylbenzoate---CoA ligase: menE (SYNW2305).
(6) 2-Succinylbenzoyl-CoA <=> 1,4-Dihydroxy-2-naphthoyl-CoA. 2-Succinylbenzoyl-CoA <=> 1,4-Dihydroxy-2-naphthoyl-CoA + H2O (R07263, EC 4.1.3.36). Catalysed by naphthoate synthase: menB (SYNW0998).
(7) 1,4-Dihydroxy-2-naphthoyl-CoA <=> 1,4-Dihydroxy-2-naphthoate. 1,4-Dihydroxy-2-naphthoyl-CoA + H2O <=> 1,4-Dihydroxy-2-naphthoate + CoA (R07262, EC 3.1.2.28). Catalysed by 1,4-dihydroxy-2-naphthoyl-CoA hydrolase: SYNW2301.
(8) 1,4-Dihydroxy-2-naphthoate => 2-Carboxy-1,4-naphthoquinone. Reaction R12254. No gene is listed for this step.
(9) 2-Carboxy-1,4-naphthoquinone + Phytyl diphosphate <=> 2-Phytyl-1,4-naphthoquinone. Phytyl diphosphate + 2-Carboxy-1,4-naphthoquinone <=> 2-Phytyl-1,4-naphthoquinone + Diphosphate + CO2 (R12255, EC 2.5.1.130). Catalysed by 2-carboxy-1,4-naphthoquinone phytyltransferase: menA (SYNW2307).
(10) 2-Phytyl-1,4-naphthoquinone <=> Demethylphylloquinol. 2-Phytyl-1,4-naphthoquinone + NADPH + H+ <=> Demethylphylloquinol + NADP+ (R11061, EC 1.6.5.12). Catalysed by demethylphylloquinone reductase: SYNW2165.
(11) Demethylphylloquinol <=> Phylloquinol. Demethylphylloquinol + S-Adenosyl-L-methionine <=> Phylloquinol + S-Adenosyl-L-homocysteine (R04994, EC 2.1.1.329). Catalysed by demethylphylloquinol methyltransferase: SYNW1674.

Reaction sequence 12 (genes listed for only part of it)
(1) GTP <=> 2,5-Diamino-6-(5-phospho-D-ribosylamino)pyrimidin-4(3H)-one. GTP + 4 H2O <=> Formate + 2,5-Diamino-6-(5-phospho-D-ribosylamino)pyrimidin-4(3H)-one + 2 Orthophosphate (R00425, EC 3.5.4.25). Catalysed by 3,4-dihydroxy 2-butanone 4-phosphate synthase / GTP cyclohydrolase II: ribA (SYNW1263).
(2) 2,5-Diamino-6-(5-phospho-D-ribosylamino)pyrimidin-4(3H)-one <=> 5-Amino-6-(5'-phosphoribosylamino)uracil. 2,5-Diamino-6-(5-phospho-D-ribosylamino)pyrimidin-4(3H)-one + H2O <=> 5-Amino-6-(5'-phosphoribosylamino)uracil + Ammonia (R03459, EC 3.5.4.26). Catalysed by diaminohydroxyphosphoribosylaminopyrimidine deaminase / 5-amino-6-(5-phosphoribosylamino)uracil reductase: ribD (SYNW1590).
(3) 5-Amino-6-(5'-phosphoribosylamino)uracil <=> 5-Amino-6-(5'-phospho-D-ribitylamino)uracil. 5-Amino-6-(5'-phospho-D-ribitylamino)uracil + NADP+ <=> 5-Amino-6-(5'-phosphoribosylamino)uracil + NADPH + H+ (R03458, EC 1.1.1.193). Catalysed by diaminohydroxyphosphoribosylaminopyrimidine deaminase / 5-amino-6-(5-phosphoribosylamino)uracil reductase: ribD.
(4) 5-Amino-6-(5'-phospho-D-ribitylamino)uracil <=> 5-Amino-6-(1-D-ribitylamino)uracil. Reaction R07280. No gene is listed for this step.
(5) New starting compound: D-Ribulose 5-phosphate <=> L-3,4-Dihydroxybutan-2-one 4-phosphate. D-Ribulose 5-phosphate <=> L-3,4-Dihydroxybutan-2-one 4-phosphate + Formate (R07281, EC 4.1.99.12). Catalysed by 3,4-dihydroxy 2-butanone 4-phosphate synthase / GTP cyclohydrolase II: ribA.
(6) 5-Amino-6-(1-D-ribitylamino)uracil + L-3,4-Dihydroxybutan-2-one 4-phosphate <=> 6,7-Dimethyl-8-(D-ribityl)lumazine. 5-Amino-6-(1-D-ribitylamino)uracil + L-3,4-Dihydroxybutan-2-one 4-phosphate <=> 6,7-Dimethyl-8-(D-ribityl)lumazine + 2 H2O + Orthophosphate (R04457, EC 2.5.1.78). Catalysed by 6,7-dimethyl-8-ribityllumazine synthase: ribH (SYNW0082).
(7) 6,7-Dimethyl-8-(D-ribityl)lumazine <=> Riboflavin. 2 6,7-Dimethyl-8-(D-ribityl)lumazine <=> Riboflavin + 5-Amino-6-(1-D-ribitylamino)uracil (R00066, EC 2.5.1.9). Catalysed by riboflavin synthase: ribE (SYNW1865).
(8) Riboflavin <=> FMN. ATP + Riboflavin <=> ADP + FMN (R00549, EC 2.7.1.26). Catalysed by riboflavin kinase / FMN adenylyltransferase: ribF (SYNW1603).
(9) FMN <=> FAD. ATP + FMN <=> Diphosphate + FAD (R00161, EC 2.7.7.2). Catalysed by riboflavin kinase / FMN adenylyltransferase: ribF.

Reaction sequence 13 (genes listed for only part of it)
(1) D-Glyceraldehyde 3-phosphate + Pyruvate <=> 1-Deoxy-D-xylulose 5-phosphate. Pyruvate + D-Glyceraldehyde 3-phosphate <=> 1-Deoxy-D-xylulose 5-phosphate + CO2 (R05636, EC 2.2.1.7). Catalysed by 1-deoxy-D-xylulose-5-phosphate synthase: Dxs (SYNW1292).
(2) 1-Deoxy-D-xylulose 5-phosphate <=> 2-C-Methyl-D-erythritol 4-phosphate. 2-C-Methyl-D-erythritol 4-phosphate + NADP+ <=> 1-Deoxy-D-xylulose 5-phosphate + NADPH + H+ (R05688, EC 1.1.1.267). Catalysed by 1-deoxy-D-xylulose-5-phosphate reductoisomerase: dxr (SYNW0698).
(3) 2-C-Methyl-D-erythritol 4-phosphate <=> 4-(Cytidine 5'-diphospho)-2-C-methyl-D-erythritol. 2-C-Methyl-D-erythritol 4-phosphate + CTP <=> 4-(Cytidine 5'-diphospho)-2-C-methyl-D-erythritol + Diphosphate (R05633, EC 2.7.7.60). Catalysed by 2-C-methyl-D-erythritol 4-phosphate cytidylyltransferase: ispD (SYNW1849).
(4) 4-(Cytidine 5'-diphospho)-2-C-methyl-D-erythritol <=> 2-Phospho-4-(cytidine 5'-diphospho)-2-C-methyl-D-erythritol. 4-(Cytidine 5'-diphospho)-2-C-methyl-D-erythritol + ATP <=> 2-Phospho-4-(cytidine 5'-diphospho)-2-C-methyl-D-erythritol + ADP (R05634, EC 2.7.1.148). Catalysed by 4-diphosphocytidyl-2-C-methyl-D-erythritol kinase: ispE (SYNW1053).
(5) 2-Phospho-4-(cytidine 5'-diphospho)-2-C-methyl-D-erythritol <=> 2-C-Methyl-D-erythritol 2,4-cyclodiphosphate. 2-Phospho-4-(cytidine 5'-diphospho)-2-C-methyl-D-erythritol <=> 2-C-Methyl-D-erythritol 2,4-cyclodiphosphate + CMP (R05637, EC 4.6.1.12). Catalysed by 2-C-methyl-D-erythritol 2,4-cyclodiphosphate synthase: SYNW1610.
(6) 2-C-Methyl-D-erythritol 2,4-cyclodiphosphate <=> 1-Hydroxy-2-methyl-2-butenyl 4-diphosphate. 2-C-Methyl-D-erythritol 2,4-cyclodiphosphate + 2 Reduced ferredoxin <=> 1-Hydroxy-2-methyl-2-butenyl 4-diphosphate + H2O + 2 Oxidized ferredoxin (R08689, EC 1.17.7.1). Catalysed by (E)-4-hydroxy-3-methylbut-2-enyl-diphosphate synthase: gcpE (SYNW1174). Alternatively: 1-Hydroxy-2-methyl-2-butenyl 4-diphosphate + H2O + Oxidized flavodoxin <=> 2-C-Methyl-D-erythritol 2,4-cyclodiphosphate + Reduced flavodoxin (R10859, EC 1.17.7.3). Catalysed by (E)-4-hydroxy-3-methylbut-2-enyl-diphosphate synthase: gcpE.
(7) 1-Hydroxy-2-methyl-2-butenyl 4-diphosphate <=> Isopentenyl diphosphate. 1-Hydroxy-2-methyl-2-butenyl 4-diphosphate + 2 Reduced ferredoxin + 2 H+ <=> Isopentenyl diphosphate + 2 Oxidized ferredoxin + H2O (R05884, EC 1.17.7.4). Catalysed by 4-hydroxy-3-methylbut-2-en-1-yl diphosphate reductase: lytB (SYNW0252).
(8) Isopentenyl diphosphate <=> Dimethylallyl diphosphate. Reaction R01123. No gene is listed for this step.

Reaction sequence 14 (genes listed for only part of it)
(1) D-Ribulose 1,5-bisphosphate <=> 2-Phosphoglycolate + 3-Phospho-D-glycerate. D-Ribulose 1,5-bisphosphate + Oxygen <=> 3-Phospho-D-glycerate + 2-Phosphoglycolate (R03140, EC 4.1.1.39). Catalysed by ribulose-bisphosphate carboxylase large chain: rbcL (SYNW1718); ribulose-bisphosphate carboxylase small chain: rbcS (SYNW1717).
(2) 2-Phosphoglycolate <=> Glycolate. 2-Phosphoglycolate + H2O <=> Glycolate + Orthophosphate (R01334, EC 3.1.3.18). Catalysed by phosphoglycolate phosphatase: SYNW1986.
(3) Glycolate + Oxygen <=> Glyoxylate + Hydrogen peroxide (R00475, EC 1.1.3.15). Catalysed by glycolate dehydrogenase FAD-linked subunit: SYNW1808; glycolate dehydrogenase FAD-binding subunit: glcE (SYNW0161); glycolate dehydrogenase iron-sulfur subunit: SYNW0163.
(4) Hydrogen peroxide <=> Oxygen. Reaction R00009. No gene is listed for this step.
(5) From the product of step 3: Glyoxylate + L-Glutamate <=> 2-Oxoglutarate + Glycine. Glycine + 2-Oxoglutarate <=> Glyoxylate + L-Glutamate (R00372, EC 2.6.1.44). Catalysed by alanine-glyoxylate transaminase / serine-glyoxylate transaminase / serine-pyruvate transaminase: spt (SYNW1075).
  Alternative to step 5: Glyoxylate => Glycine. L-Alanine + Glyoxylate <=> Pyruvate + Glycine (R00369, EC 2.6.1.44). Catalysed by alanine-glyoxylate transaminase / serine-glyoxylate transaminase / serine-pyruvate transaminase: spt.
(6) Glycine <=> L-Serine. 5,10-Methylenetetrahydrofolate + Glycine + H2O <=> Tetrahydrofolate + L-Serine (R00945, EC 2.1.2.1). Catalysed by glycine hydroxymethyltransferase: glyA (SYNW0259).
(7) L-Serine + Glyoxylate <=> Hydroxypyruvate + Glycine (R00588, EC 2.6.1.45). Catalysed by alanine-glyoxylate transaminase / serine-glyoxylate transaminase / serine-pyruvate transaminase: spt.
(8) Hydroxypyruvate <=> D-Glycerate. Reaction R01388 or R01392. No gene is listed for this step.
(9) D-Glycerate <=> 3-Phospho-D-glycerate. ATP + D-Glycerate <=> ADP + 3-Phospho-D-glycerate (R01514, EC 2.7.1.31). Catalysed by D-glycerate 3-kinase: SYNW1209.
(10) From the product of step 7: Glycine <=> Ammonia. Glycine + Tetrahydrofolate + NAD+ <=> 5,10-Methylenetetrahydrofolate + Ammonia + CO2 + NADH + H+ (R01221, EC 1.4.1.27). Catalysed by glycine cleavage system P protein (glycine dehydrogenase): gcvP (SYNW2374); dihydrolipoyl dehydrogenase: lpdA (SYNW1630); glycine cleavage system T protein (aminomethyltransferase): gcvT (SYNW2425); glycine cleavage system H protein: gcsH (SYNW2375).

Reaction sequence 15 (genes listed for only part of it)
(1) Phosphoenolpyruvate + D-Erythrose 4-phosphate <=> 2-Dehydro-3-deoxy-D-arabino-heptonate 7-phosphate. Phosphoenolpyruvate + D-Erythrose 4-phosphate + H2O <=> 2-Dehydro-3-deoxy-D-arabino-heptonate 7-phosphate + Orthophosphate (R01826, EC 2.5.1.54). Catalysed by 3-deoxy-7-phosphoheptulonate synthase: aroF (SYNW2499).
(2) 2-Dehydro-3-deoxy-D-arabino-heptonate 7-phosphate <=> 3-Dehydroquinate. 2-Dehydro-3-deoxy-D-arabino-heptonate 7-phosphate <=> 3-Dehydroquinate + Orthophosphate (R03083, EC 4.2.3.4). Catalysed by 3-dehydroquinate synthase: aroB (SYNW1310).
(3) 3-Dehydroquinate <=> 3-Dehydroshikimate. 3-Dehydroquinate <=> 3-Dehydroshikimate + H2O (R03084, EC 4.2.1.10). Catalysed by 3-dehydroquinate dehydratase II: aroD (SYNW1938).
(4) 3-Dehydroshikimate <=> Shikimate. Reaction R02413. No gene is listed for this step.
(5) Shikimate <=> Shikimate 3-phosphate. ATP + Shikimate <=> ADP + Shikimate 3-phosphate (R02412, EC 2.7.1.71). Catalysed by shikimate kinase: aroK (SYNW2202).
(6) Shikimate 3-phosphate <=> 5-O-(1-Carboxyvinyl)-3-phosphoshikimate. Phosphoenolpyruvate + Shikimate 3-phosphate <=> Orthophosphate + 5-O-(1-Carboxyvinyl)-3-phosphoshikimate (R03460, EC 2.5.1.19). Catalysed by 3-phosphoshikimate 1-carboxyvinyltransferase: aroA (SYNW1005).
(7) 5-O-(1-Carboxyvinyl)-3-phosphoshikimate <=> Chorismate. 5-O-(1-Carboxyvinyl)-3-phosphoshikimate <=> Chorismate + Orthophosphate (R01714, EC 4.2.3.5). Catalysed by chorismate synthase: aroC (SYNW0308).

Reaction sequence 16
(1) Chorismate <=> Anthranilate. Chorismate + Ammonia <=> Anthranilate + Pyruvate + H2O (R00985, EC 4.1.3.27). Catalysed by anthranilate synthase component I: trpE (SYNW2045). Alternatively: Chorismate + L-Glutamine <=> Anthranilate + Pyruvate + L-Glutamate (R00986, EC 4.1.3.27). Catalysed by anthranilate synthase component I: trpE.
(2) Anthranilate <=> N-(5-Phospho-D-ribosyl)anthranilate. N-(5-Phospho-D-ribosyl)anthranilate + Diphosphate <=> Anthranilate + 5-Phospho-alpha-D-ribose 1-diphosphate (R01073, EC 2.4.2.18). Catalysed by anthranilate phosphoribosyltransferase: trpD (SYNW1025).
(3) N-(5-Phospho-D-ribosyl)anthranilate <=> 1-(2-Carboxyphenylamino)-1-deoxy-D-ribulose 5-phosphate (R03509, EC 5.3.1.24). Catalysed by phosphoribosylanthranilate isomerase: trpF (SYNW1733).
(4) 1-(2-Carboxyphenylamino)-1-deoxy-D-ribulose 5-phosphate <=> Indoleglycerol phosphate. 1-(2-Carboxyphenylamino)-1-deoxy-D-ribulose 5-phosphate <=> Indoleglycerol phosphate + CO2 + H2O (R03508, EC 4.1.1.48). Catalysed by indole-3-glycerol phosphate synthase: trpC (SYNW1629).
(5) Indoleglycerol phosphate <=> L-Tryptophan. L-Serine + Indoleglycerol phosphate <=> L-Tryptophan + D-Glyceraldehyde 3-phosphate + H2O (R02722, EC 4.2.1.20). Catalysed by tryptophan synthase alpha chain: trpA (SYNW1519); tryptophan synthase beta chain: trpB (SYNW2280).

Reaction sequence 17 (genes listed for only part of it)
(1) Ammonia <=> L-Glutamine. ATP + L-Glutamate + Ammonia <=> ADP + Orthophosphate + L-Glutamine (R00253, EC 6.3.1.2). Catalysed by glutamine synthetase: glnA (SYNW1073).
(2) L-Glutamine <=> Carbamoyl phosphate. 2 ATP + L-Glutamine + HCO3- + H2O <=> 2 ADP + Orthophosphate + L-Glutamate + Carbamoyl phosphate (R00575, EC 6.3.5.5). Catalysed by carbamoyl-phosphate synthase large subunit: carB (SYNW0830); carbamoyl-phosphate synthase small subunit: carA (SYNW1026).
(3) Carbamoyl phosphate <=> L-Citrulline. Carbamoyl phosphate + L-Ornithine <=> Orthophosphate + L-Citrulline (R01398, EC 2.1.3.3). Catalysed by ornithine carbamoyltransferase: argF (SYNW1586).
(4) L-Citrulline <=> N-(L-Arginino)succinate. ATP + L-Citrulline + L-Aspartate <=> AMP + Diphosphate + N-(L-Arginino)succinate (R01954, EC 6.3.4.5). Catalysed by argininosuccinate synthase: argG (SYNW2513).
(5) N-(L-Arginino)succinate <=> L-Arginine. N-(L-Arginino)succinate <=> Fumarate + L-Arginine (R01086, EC 4.3.2.1). Catalysed by argininosuccinate lyase: argH (SYNW0013).
(6) L-Arginine <=> CO2 + Ammonia. Reaction R13308. No gene is listed for this step.

Reaction sequence 18
(1) Chorismate <=> Prephenate (R01715, EC 5.4.99.5). Catalysed by chorismate mutase: tyrA (SYNW1885).
(2) Prephenate <=> Phenylpyruvate. Prephenate <=> Phenylpyruvate + H2O + CO2 (R01373, EC 4.2.1.51). Catalysed by prephenate dehydratase: pheA (SYNW2142).
(3) Phenylpyruvate <=> L-Phenylalanine. L-Phenylalanine + 2-Oxoglutarate <=> Phenylpyruvate + L-Glutamate (R00694, EC 2.6.1.1, 2.6.1.9). Catalysed by aspartate aminotransferase: aspC (SYNW1171); histidinol-phosphate aminotransferase: hisC.

Reaction sequence 19
(1) Dimethylallyl diphosphate + Isopentenyl diphosphate <=> Geranyl diphosphate. Dimethylallyl diphosphate + Isopentenyl diphosphate <=> Diphosphate + Geranyl diphosphate (R01658, EC 2.5.1.1). Catalysed by geranylgeranyl diphosphate synthase, type II: crtE (SYNW0742).
(2) Geranyl diphosphate + Isopentenyl diphosphate <=> trans,trans-Farnesyl diphosphate. Geranyl diphosphate + Isopentenyl diphosphate <=> Diphosphate + trans,trans-Farnesyl diphosphate (R02003, EC 2.5.1.10). Catalysed by geranylgeranyl diphosphate synthase, type II: crtE.
(3) trans,trans-Farnesyl diphosphate + Isopentenyl diphosphate <=> Geranylgeranyl diphosphate. trans,trans-Farnesyl diphosphate + Isopentenyl diphosphate <=> Diphosphate + Geranylgeranyl diphosphate (R02061, EC 2.5.1.29). Catalysed by geranylgeranyl diphosphate synthase, type II: crtE.

Reaction sequence 20 (genes listed for only part of it)
(1) L-Valine <=> 3-Methyl-2-oxobutanoic acid. Reaction R01214 (ilvE), as in step 5 of reaction sequence 2.
(2) 3-Methyl-2-oxobutanoic acid <=> 2-Dehydropantoate. 5,10-Methylenetetrahydrofolate + 3-Methyl-2-oxobutanoic acid + H2O <=> Tetrahydrofolate + 2-Dehydropantoate (R01226, EC 2.1.2.11). Catalysed by 3-methyl-2-oxobutanoate hydroxymethyltransferase: panB (SYNW1645).
(3) 2-Dehydropantoate <=> (R)-Pantoate. Reaction R02472. No gene is listed for this step.
(4) New starting compound: L-Aspartate <=> beta-Alanine. Reaction R00489. No gene is listed for this step.
(5) (R)-Pantoate + beta-Alanine <=> Pantothenate. ATP + (R)-Pantoate + beta-Alanine <=> AMP + Diphosphate + Pantothenate (R02473, EC 6.3.2.1). Catalysed by pantoate ligase / CMP/dCMP kinase: panC (SYNW2027).

Reaction sequence 21 (genes listed for only part of it)
(1) D-Glucose 1-phosphate <=> ADP-glucose. ATP + D-Glucose 1-phosphate <=> Diphosphate + ADP-glucose (R00948, EC 2.7.7.27). Catalysed by glucose-1-phosphate adenylyltransferase: agp (SYNW1118).
(2) ADP-glucose <=> Amylose. ADP-glucose + Amylose <=> ADP + Amylose (R02421, EC 2.4.1.21). Catalysed by starch synthase: SYNW1000.
(3) Amylose <=> Starch (R02110, EC 2.4.1.18). Catalysed by 1,4-alpha-glucan branching enzyme: glgB (SYNW1494); 1,4-alpha-glucan branching enzyme: SYNW0729.
(4) Starch <=> Maltodextrin. Reaction R11261. No gene is listed for this step.
(5) Maltodextrin <=> 1-alpha-D-[(1->4)-alpha-D-Glucosyl](n-1)-alpha-D-glucopyranoside. Reaction R01824. No gene is listed for this step.
(6) 1-alpha-D-[(1->4)-alpha-D-Glucosyl](n-1)-alpha-D-glucopyranoside <=> alpha,alpha-Trehalose. Reaction R11256. No gene is listed for this step.

Further reactions
  2-Methyl-6-phytylquinol <=> 2,3-Dimethyl-5-phytylquinol. 2-Methyl-6-phytylquinol + S-Adenosyl-L-methionine <=> 2,3-Dimethyl-5-phytylquinol + S-Adenosyl-L-homocysteine (R07501, EC 2.1.1.295). Catalysed by MPBQ/MSBQ methyltransferase: SYNW2141.
  6-Geranylgeranyl-2-methylbenzene-1,4-diol <=> 6-Geranylgeranyl-2,3-dimethylbenzene-1,4-diol. S-Adenosyl-L-methionine + 6-Geranylgeranyl-2-methylbenzene-1,4-diol <=> S-Adenosyl-L-homocysteine + 6-Geranylgeranyl-2,3-dimethylbenzene-1,4-diol (R10710, EC 2.1.1.295). Catalysed by MPBQ/MSBQ methyltransferase: SYNW2141.
  trans-Anhydromevalonate 5-phosphate <=> Isopentenyl phosphate. trans-Anhydromevalonate 5-phosphate <=> Isopentenyl phosphate + CO2 (R12895, EC 4.1.1.126). Catalysed by flavin prenyltransferase: ubiX (SYNW1201).
  Chorismate <=> 4-Hydroxybenzoate. 4-Hydroxybenzoate + Pyruvate <=> Chorismate (R01302, EC 4.1.3.40). Catalysed by chorismate lyase: SYNW2384.
  4-Hydroxybenzoate + all-trans-Polyprenyl diphosphate <=> 4-Hydroxy-3-polyprenylbenzoate. all-trans-Polyprenyl diphosphate + 4-Hydroxybenzoate <=> 4-Hydroxy-3-polyprenylbenzoate + Diphosphate (R05000, EC 2.5.1.39). Catalysed by 4-hydroxybenzoate polyprenyltransferase: ubiA (SYNW1847).
  4-Hydroxy-3-polyprenylbenzoate <=> 2-Polyprenylphenol. 2-Polyprenylphenol + CO2 <=> 4-Hydroxy-3-polyprenylbenzoate (R04985, EC 4.1.1.98). Catalysed by 4-hydroxy-3-polyprenylbenzoate decarboxylase: SYNW1006; flavin prenyltransferase: ubiX.
  2-Polyprenyl-6-methoxyphenol <=> 2-Methoxy-6-all-trans-polyprenyl-1,4-benzoquinol. 2-Polyprenyl-6-methoxyphenol + Oxygen <=> 2-Methoxy-6-all-trans-polyprenyl-1,4-benzoquinol + H2O (R12658, EC 1.14.13.-). Catalysed by 2-octaprenyl-6-methoxyphenol hydroxylase: ubiH (SYNW0816).
  D-Fructose 6-phosphate <=> D-Mannose 6-phosphate. D-Mannose 6-phosphate <=> D-Fructose 6-phosphate (R00772, EC 5.3.1.8). Catalysed by mannose-6-phosphate isomerase: SYNW0919; mannose-1-phosphate guanylyltransferase / mannose-6-phosphate isomerase: manC (SYNW0148).
  D-Mannose 1-phosphate <=> GDP-mannose. GTP + D-Mannose 1-phosphate <=> Diphosphate + GDP-mannose (R00885, EC 2.7.7.13). Catalysed by mannose-1-phosphate guanylyltransferase: SYNW2266; mannose-1-phosphate guanylyltransferase / mannose-6-phosphate isomerase: manC.
  Uroporphyrinogen III <=> Precorrin 2. 2 S-Adenosyl-L-methionine + Uroporphyrinogen III <=> 2 S-Adenosyl-L-homocysteine + Precorrin 2 (R03194, EC 2.1.1.107). Catalysed by uroporphyrin-III C-methyltransferase: cobA (SYNW2475).
  Anthraniloyl-CoA <=> 2-Methylquinolin-4-ol. Anthraniloyl-CoA + 2 Malonyl-CoA <=> 2-Methylquinolin-4-ol + 3 CO2 + 3 CoA (R12049, EC 2.3.1.-). Catalysed by acyl carrier protein: acpP (SYNW0143), SYNW0402.
  Indoleglycerol phosphate <=> Indole. Indoleglycerol phosphate <=> Indole + D-Glyceraldehyde 3-phosphate (R02340, EC 4.2.1.20). Catalysed by tryptophan synthase alpha chain: trpA; tryptophan synthase beta chain: trpB.
  L-Methionine <=> S-Adenosyl-L-methionine. Orthophosphate + Diphosphate + S-Adenosyl-L-methionine <=> ATP + L-Methionine + H2O (R00177, EC 2.5.1.6). Catalysed by S-adenosylmethionine synthetase: metK (SYNW1987).
  Acetyl-CoA + Oxaloacetate <=> Citrate. Citrate + CoA <=> Acetyl-CoA + H2O + Oxaloacetate (R00351, EC 2.3.3.1, 2.3.3.5). Catalysed by citrate synthase: gltA (SYNW2275).
  Citrate <=> cis-Aconitate. Citrate <=> cis-Aconitate + H2O (R01325, EC 4.2.1.3). Catalysed by aconitate hydratase 2 / 2-methylisocitrate dehydratase: acnB (SYNW2500).

Name of this pathway: Biosynthesis of secondary metabolites - Parasynechococcus marenigrum
KEGG pathway syw01110
Class: Pathway map
